azospira_genomic (mishakula-group/community_sampling): isoprene biosynthesis II (engineered)
Organism: an organism or community that the file does not name
21 reactions and 4 genes.
The model file names no subsystems; reactions are grouped by the subsystem or pathway that their identifiers have in BiGG, VMH, KEGG or MetaCyc, so a group may be only a fragment of its pathway.

reaction | equation | compartment | EC | gene rule | PMID
Isopentenyl-diphosphate delta3-delta2-isomerase | Isopentenyldiphosphate0 [oryzae_c] + 0.01 oryzae_IDIh_oryzae_c upper bound [fraction_reaction] <=> DMAPP0 [oryzae_c] + 0.01 oryzae_IDIh_oryzae_c lower bound [fraction_reaction] | several | 5.3.3.2 | - | -
Isopentenyl phosphate isomerase | Isopentenyl phosphate0 [oryzae_c] + 0.01 oryzae_rxn13773_oryzae_c0_oryzae_c upper bound [fraction_reaction] <=> DMAP0 [oryzae_c] + 0.01 oryzae_rxn13773_oryzae_c0_oryzae_c lower bound [fraction_reaction] | several | 5.3.3.2 | - | -
Acetyl-CoA:acetyl-CoA C-acetyltransferase | 2 Acetyl-CoA0 [oryzae_c] + 0.01 oryzae_ACACT1_oryzae_c upper bound [fraction_reaction] <=> CoA0 [oryzae_c] + Acetoacetyl-CoA0 [oryzae_c] + 0.01 oryzae_ACACT1_oryzae_c lower bound [fraction_reaction] | several | 2.3.1.9, 2.3.1.16 | oryzae_NC_016616_1_1002379_1003551 or oryzae_NC_016616_1_319623_318427 or oryzae_NC_016616_1_331042_329777 or oryzae_NC_016616_1_3484069_3482900 | -
Succinyl-CoA:acetyl-CoA C-acyltransferase | CoA0 [oryzae_c] + 3-Oxoadipyl-CoA0 [oryzae_c] + 0.01 oryzae__3OXCOAT_oryzae_c lower bound [fraction_reaction] => Acetyl-CoA0 [oryzae_c] + Succinyl-CoA0 [oryzae_c] | several | 2.3.1.16 | oryzae_NC_016616_1_331042_329777 | -
acetyl-CoA:propanoyl-CoA 2-C-acetyltransferase | Acetyl-CoA0 [oryzae_c] + Propionyl-CoA0 [oryzae_c] + 0.01 oryzae_ACACT10m_oryzae_c upper bound [fraction_reaction] <=> CoA0 [oryzae_c] + 2-Methylacetoacetyl-CoA0 [oryzae_c] + 0.01 oryzae_ACACT10m_oryzae_c lower bound [fraction_reaction] | several | 2.3.1.16 | oryzae_NC_016616_1_331042_329777 | -
butanoyl-CoA:acetyl-CoA C-butanoyltransferase | Acetyl-CoA0 [oryzae_c] + Butyryl-CoA0 [oryzae_c] + 0.01 oryzae_ACACT2_oryzae_c upper bound [fraction_reaction] <=> CoA0 [oryzae_c] + 3-Oxohexanoyl-CoA0 [oryzae_c] + 0.01 oryzae_ACACT2_oryzae_c lower bound [fraction_reaction] | several | 2.3.1.16 | oryzae_NC_016616_1_331042_329777 | -
Octanoyl-CoA:acetyl-CoA C-acyltransferase | Acetyl-CoA0 [oryzae_c] + Octanoyl-CoA0 [oryzae_c] + 0.01 oryzae_ACACT4m_oryzae_c upper bound [fraction_reaction] <=> CoA0 [oryzae_c] + 3-Oxodecanoyl-CoA0 [oryzae_c] + 0.01 oryzae_ACACT4m_oryzae_c lower bound [fraction_reaction] | several | 2.3.1.16 | oryzae_NC_016616_1_331042_329777 | -
myristoyl-CoA:acetylCoA C-myristoyltransferase | Acetyl-CoA0 [oryzae_c] + Myristoyl-CoA0 [oryzae_c] + 0.01 oryzae_ACACT7m_oryzae_c upper bound [fraction_reaction] <=> CoA0 [oryzae_c] + 3-Oxopalmitoyl-CoA0 [oryzae_c] + 0.01 oryzae_ACACT7m_oryzae_c lower bound [fraction_reaction] | several | 2.3.1.16 | oryzae_NC_016616_1_331042_329777 | -
Decanoyl-CoA:acetyl-CoA C-acyltransferase | Acetyl-CoA0 [oryzae_c] + Decanoyl-CoA0 [oryzae_c] + 0.01 oryzae_ACACT5r_1_oryzae_c upper bound [fraction_reaction] <=> CoA0 [oryzae_c] + 3-Oxododecanoyl-CoA0 [oryzae_c] + 0.01 oryzae_ACACT5r_1_oryzae_c lower bound [fraction_reaction] | several | 2.3.1.16 | oryzae_NC_016616_1_331042_329777 | -
Hexanoyl-CoA:acetyl-CoA C-acyltransferase | Acetyl-CoA0 [oryzae_c] + Hexanoyl-CoA0 [oryzae_c] + 0.01 oryzae_rxn03248_oryzae_c0_oryzae_c upper bound [fraction_reaction] <=> CoA0 [oryzae_c] + 3-Oxooctanoyl-CoA0 [oryzae_c] + 0.01 oryzae_rxn03248_oryzae_c0_oryzae_c lower bound [fraction_reaction] | several | 2.3.1.16 | oryzae_NC_016616_1_331042_329777 | -
R05506 | CoA0 [oryzae_c] + Benzoyl acetyl-CoA0 [oryzae_c] + 0.01 oryzae_rxn03796_oryzae_c0_oryzae_c upper bound [fraction_reaction] <=> H+0 [oryzae_c] + Acetyl-CoA0 [oryzae_c] + Benzoyl-CoA0 [oryzae_c] + 0.01 oryzae_rxn03796_oryzae_c0_oryzae_c lower bound [fraction_reaction] | several | 2.3.1.16 | oryzae_NC_016616_1_331042_329777 | -
Acyl-CoA:acetyl-CoA C-acyltransferase | Acetyl-CoA0 [oryzae_c] + Acyl-CoA0 [oryzae_c] + 0.01 oryzae_KATp_oryzae_c upper bound [fraction_reaction] <=> CoA0 [oryzae_c] + 3-Oxoacyl-CoA0 [oryzae_c] + 0.01 oryzae_KATp_oryzae_c lower bound [fraction_reaction] | several | 2.3.1.16 | oryzae_NC_016616_1_331042_329777 | -
Lauroyl-CoA:acetyl-CoA C-acyltransferase | Acetyl-CoA0 [oryzae_c] + Lauroyl-CoA0 [oryzae_c] + 0.01 oryzae_ACACT6m_oryzae_c upper bound [fraction_reaction] <=> CoA0 [oryzae_c] + 3-Oxotetradecanoyl-CoA0 [oryzae_c] + 0.01 oryzae_ACACT6m_oryzae_c lower bound [fraction_reaction] | several | 2.3.1.16 | oryzae_NC_016616_1_331042_329777 | -
R07891 | Acetyl-CoA0 [oryzae_c] + OPC6-CoA0 [oryzae_c] + 0.01 oryzae_rxn07681_oryzae_c0_oryzae_c upper bound [fraction_reaction] <=> CoA0 [oryzae_c] + 3-Oxo-OPC8-CoA0 [oryzae_c] + 0.01 oryzae_rxn07681_oryzae_c0_oryzae_c lower bound [fraction_reaction] | several | 2.3.1.16 | oryzae_NC_016616_1_331042_329777 | -
R07895 | Acetyl-CoA0 [oryzae_c] + OPC4-CoA0 [oryzae_c] + 0.01 oryzae_rxn07685_oryzae_c0_oryzae_c upper bound [fraction_reaction] <=> CoA0 [oryzae_c] + 3-Oxo-OPC6-CoA0 [oryzae_c] + 0.01 oryzae_rxn07685_oryzae_c0_oryzae_c lower bound [fraction_reaction] | several | 2.3.1.16 | oryzae_NC_016616_1_331042_329777 | -
R07899 | Acetyl-CoA0 [oryzae_c] + (+)-7-Isojasmonic acid CoA0 [oryzae_c] + 0.01 oryzae_rxn07689_oryzae_c0_oryzae_c upper bound [fraction_reaction] <=> CoA0 [oryzae_c] + 3-Oxo-OPC4-CoA0 [oryzae_c] + 0.01 oryzae_rxn07689_oryzae_c0_oryzae_c lower bound [fraction_reaction] | several | 2.3.1.16 | oryzae_NC_016616_1_331042_329777 | -
R07937 | Acetyl-CoA0 [oryzae_c] + (4Z,7Z,10Z,13Z,16Z,19Z)-Docosahexaenoyl-CoA0 [oryzae_c] + 0.01 oryzae_rxn07727_oryzae_c0_oryzae_c upper bound [fraction_reaction] <=> CoA0 [oryzae_c] + (6Z,9Z,12Z,15Z,18Z,21Z)-3-Oxotetracosahexa-6,9,12,15,18,21-enoyl-CoA0 [oryzae_c] + 0.01 oryzae_rxn07727_oryzae_c0_oryzae_c lower bound [fraction_reaction] | several | 2.3.1.16 | oryzae_NC_016616_1_331042_329777 | -
R07953 | Acetyl-CoA0 [oryzae_c] + (4Z,7Z,10Z,13Z,16Z)-Docosapentaenoyl-CoA0 [oryzae_c] + 0.01 oryzae_rxn07743_oryzae_c0_oryzae_c upper bound [fraction_reaction] <=> CoA0 [oryzae_c] + (6Z,9Z,12Z,15Z,18Z)-3-Oxotetracosapenta-6,9,12,15,18-enoyl-CoA0 [oryzae_c] + 0.01 oryzae_rxn07743_oryzae_c0_oryzae_c lower bound [fraction_reaction] | several | 2.3.1.16 | oryzae_NC_016616_1_331042_329777 | -
7-methyl-3-oxo-6-octenoyl-CoA:acetyl-CoA C-acyltransferase | CoA0 [oryzae_c] + 7-Methyl-3-oxo-6-octenoyl-CoA0 [oryzae_c] + 0.01 oryzae_rxn07880_oryzae_c0_oryzae_c upper bound [fraction_reaction] <=> Acetyl-CoA0 [oryzae_c] + 5-Methylhex-4-enoyl-CoA0 [oryzae_c] + 0.01 oryzae_rxn07880_oryzae_c0_oryzae_c lower bound [fraction_reaction] | several | 2.3.1.16 | oryzae_NC_016616_1_331042_329777 | -
3-methylcrotonyl-CoA:acetyl-CoA C-acyltransferase | CoA0 [oryzae_c] + 5-Methyl-3-oxo-4-hexenoyl-CoA0 [oryzae_c] + 0.01 oryzae_rxn07884_oryzae_c0_oryzae_c upper bound [fraction_reaction] <=> H+0 [oryzae_c] + Acetyl-CoA0 [oryzae_c] + Dimethylacryloyl-CoA0 [oryzae_c] + 0.01 oryzae_rxn07884_oryzae_c0_oryzae_c lower bound [fraction_reaction] | several | 2.3.1.16 | oryzae_NC_016616_1_331042_329777 | -
3-ketoacyl-CoA thiolase | CoA0 [oryzae_c] + 3-Oxostearoyl-CoA0 [oryzae_c] + 0.01 oryzae_rxn08767_oryzae_c0_oryzae_c upper bound [fraction_reaction] => H+0 [oryzae_c] + Acetyl-CoA0 [oryzae_c] + Palmitoyl-CoA0 [oryzae_c] | several | 2.3.1.16 | oryzae_NC_016616_1_331042_329777 | -